iCN718 strain model 980514.3: Intracellular source/sink
Organism: Acinetobacter baumannii strain 980514.3
1 reaction.

Boundary reactions, cytosol, enters the system: Acyl carrier protein.